# Biosynthesis of amino acids - Psychromonas sp. GE-S-Ul-11
KEGG pathway psys01230
Organism: Psychromonas sp. GE-S-Ul-11 (Prokaryotes > Bacteria > other Gammaproteobacteria > Psychromonas)
The steps and any description are KEGG's general ones. This genome's genes are matched to them by orthology.
Only part of this genome's gene assignments is listed here.
Class: Pathway map

This map presents a modular architecture of the biosynthesis pathways of twenty amino acids, which may be viewed as consisting of the core part and its extensions. The core part is the KEGG module for conversion of three-carbon compounds from glyceraldehyde-3P to pyruvate, together with the pathways around serine and glycine. This KEGG module is the most conserved one in the KEGG MODULE database and is found in almost all the completely sequenced genomes. The extensions are the pathways containing the reaction modules RM001, RM033, RM032, and RM002 for biosynthesis of branched-chain amino acids (left) and basic amino acids (bottom), and the pathways for biosynthesis of histidine and aromatic amino acids (top right). It is interesting to note that the so-called essential amino acids that cannot be synthesized in human and other organisms generally appear in these extensions. Furthermore, the bottom extension of basic amino acids appears to be most divergent containing multiple pathways for lysine biosynthesis and multiple gene sets for arginine biosynthesis.

## Reactions
  L-Aspartate => 4-Phospho-L-aspartate. ATP + L-Aspartate <=> ADP + 4-Phospho-L-aspartate (R00480, EC 2.7.2.4). Catalysed by bifunctional aspartokinase / homoserine dehydrogenase 1: thrA (ACJ3XG_13925).
  (2S,4S)-4-Hydroxy-2,3,4,5-tetrahydrodipicolinate => 2,3,4,5-Tetrahydrodipicolinate. 2,3,4,5-Tetrahydrodipicolinate + NAD+ + H2O <=> (2S,4S)-4-Hydroxy-2,3,4,5-tetrahydrodipicolinate + NADH + H+ (R04198, EC 1.17.1.8). Catalysed by 4-hydroxy-tetrahydrodipicolinate reductase: dapB (ACJ3XG_08300).
  (2S,4S)-4-Hydroxy-2,3,4,5-tetrahydrodipicolinate => 2,3,4,5-Tetrahydrodipicolinate. 2,3,4,5-Tetrahydrodipicolinate + NADP+ + H2O <=> (2S,4S)-4-Hydroxy-2,3,4,5-tetrahydrodipicolinate + NADPH + H+ (R04199, EC 1.17.1.8). Catalysed by 4-hydroxy-tetrahydrodipicolinate reductase: dapB.
  2,3,4,5-Tetrahydrodipicolinate => N-Succinyl-2-L-amino-6-oxoheptanedioate. Succinyl-CoA + 2,3,4,5-Tetrahydrodipicolinate + H2O <=> CoA + N-Succinyl-2-L-amino-6-oxoheptanedioate (R04365, EC 2.3.1.117). Catalysed by 2,3,4,5-tetrahydropyridine-2,6-dicarboxylate N-succinyltransferase: dapD (ACJ3XG_01325).
  L-Aspartate 4-semialdehyde => L-Homoserine. L-Homoserine + NAD+ <=> L-Aspartate 4-semialdehyde + NADH + H+ (R01773, EC 1.1.1.3). Catalysed by bifunctional aspartokinase / homoserine dehydrogenase 1: thrA.
  L-Aspartate 4-semialdehyde => L-Homoserine. L-Homoserine + NADP+ <=> L-Aspartate 4-semialdehyde + NADPH + H+ (R01775, EC 1.1.1.3). Catalysed by bifunctional aspartokinase / homoserine dehydrogenase 1: thrA.
  2-Dehydro-3-deoxy-D-arabino-heptonate 7-phosphate => 3-Dehydroquinate. 2-Dehydro-3-deoxy-D-arabino-heptonate 7-phosphate <=> 3-Dehydroquinate + Orthophosphate (R03083, EC 4.2.3.4). Catalysed by 3-dehydroquinate synthase: aroB (ACJ3XG_06570).
  D-Glyceraldehyde 3-phosphate <=> 3-Phospho-D-glyceroyl phosphate. D-Glyceraldehyde 3-phosphate + Orthophosphate + NAD+ <=> 3-Phospho-D-glyceroyl phosphate + NADH + H+ (R01061, EC 1.2.1.12). Catalysed by glyceraldehyde 3-phosphate dehydrogenase (phosphorylating): gap (ACJ3XG_14550).
  Phosphoenolpyruvate => Pyruvate. ATP + Pyruvate <=> ADP + Phosphoenolpyruvate (R00200, EC 2.7.1.40). Catalysed by pyruvate kinase: pykF (ACJ3XG_04355), pyk (ACJ3XG_14645).
  L-Threonine => 2-Oxobutanoate. L-Threonine <=> 2-Oxobutanoate + Ammonia (R00996, EC 4.3.1.19). Catalysed by threonine dehydratase: ilvA (ACJ3XG_10940).
  L-Methionine => S-Adenosyl-L-methionine. Orthophosphate + Diphosphate + S-Adenosyl-L-methionine <=> ATP + L-Methionine + H2O (R00177, EC 2.5.1.6). Catalysed by S-adenosylmethionine synthetase: metK (ACJ3XG_09700).
  S-Adenosyl-L-homocysteine => S-Ribosyl-L-homocysteine. S-Adenosyl-L-homocysteine + H2O <=> S-Ribosyl-L-homocysteine + Adenine (R00194, EC 3.2.2.9). Catalysed by adenosylhomocysteine nucleosidase: mtnN (ACJ3XG_00930).
  Phenylpyruvate => L-Phenylalanine. L-Phenylalanine + 2-Oxoglutarate <=> Phenylpyruvate + L-Glutamate (R00694, EC 2.6.1.9). Catalysed by histidinol-phosphate aminotransferase: hisC (ACJ3XG_12985), hisC (ACJ3XG_15945).
  3-(4-Hydroxyphenyl)pyruvate => L-Tyrosine. L-Tyrosine + 2-Oxoglutarate <=> 3-(4-Hydroxyphenyl)pyruvate + L-Glutamate (R00734, EC 2.6.1.9). Catalysed by histidinol-phosphate aminotransferase: hisC.
  D-erythro-1-(Imidazol-4-yl)glycerol 3-phosphate => 3-(Imidazol-4-yl)-2-oxopropyl phosphate. D-erythro-1-(Imidazol-4-yl)glycerol 3-phosphate <=> 3-(Imidazol-4-yl)-2-oxopropyl phosphate + H2O (R03457, EC 4.2.1.19). Catalysed by imidazoleglycerol-phosphate dehydratase / histidinol-phosphatase: hisB (ACJ3XG_15950).
  3-(Imidazol-4-yl)-2-oxopropyl phosphate => L-Histidinol phosphate. L-Histidinol phosphate + 2-Oxoglutarate <=> 3-(Imidazol-4-yl)-2-oxopropyl phosphate + L-Glutamate (R03243, EC 2.6.1.9). Catalysed by histidinol-phosphate aminotransferase: hisC.
  L-Histidinol phosphate => L-Histidinol. L-Histidinol phosphate + H2O <=> L-Histidinol + Orthophosphate (R03013, EC 3.1.3.15). Catalysed by imidazoleglycerol-phosphate dehydratase / histidinol-phosphatase: hisB.
  L-Serine => Pyruvate. L-Serine <=> Pyruvate + Ammonia (R00220, EC 4.3.1.19). Catalysed by threonine dehydratase: ilvA.
